Aminosugar metabolism in Curtobacterium flaccumfaciens UCD-AKU
Subsystem of AGORA 1.03 Curtobacterium flaccumfaciens UCD-AKU, a genome-scale metabolic model of Curtobacterium flaccumfaciens UCD-AKU. It holds 13 reactions and 18 genes.

1. N-Acetylglucosamine-6-Phosphate Deacetylase, EC 3.5.1.25
   N-acetyl-D-glucosamine 6-phosphate(2-) + H2O -> acetate + D-Glucosamine 6-phosphate  (cytosol)
   Genes: g.31863.CDS.881 or g.31863.CDS.2424 or g.31863.CDS.1080

2. Glucosamine-6-Phosphate Deaminase, EC 3.5.99.6
   D-Glucosamine 6-phosphate + H2O -> D-Fructose 6-phosphate + Ammonium  (cytosol)
   Genes: g.31863.CDS.1372 or g.31863.CDS.632

3. Glutamine-Fructose-6-Phosphate Transaminase, EC 2.6.1.16
   D-Fructose 6-phosphate + L-glutamine -> D-Glucosamine 6-phosphate + L-glutamate(1-)  (cytosol)
   Genes: 1292022.3.peg.1216 or 1292022.3.peg.904

4. Hexosaminidase, EC 3.2.1.52
   N,N-diacetylchitobiose + H2O <-> 2 N-acetyl-D-glucosamine  (cytosol)
   Genes: g.31863.CDS.3004

5. N-Acetylglucosamine 2-Epimerase, EC 5.1.3.8
   N-acetyl-D-glucosamine <-> N-acetyl-D-mannosamine  (cytosol)
   Genes: g.31863.CDS.1939

6. N-acetylneuraminate synthase
   N-acetyl-D-mannosamine + H2O + Phosphoenolpyruvate -> N-acetylneuraminate + phosphate  (cytosol)
   Genes: g.31863.CDS.2335

7. CMP Sialic Acid Synthase
   N-acetylneuraminate + CTP -> CMP-N-acetyl-beta-neuraminate(2-) + Diphosphate  (cytosol)
   Genes: g.31863.CDS.2183

8. UDP-N-acetyl-D-glucosamine 2-epimerase (Hydrolysis), EC 3.2.1.183, 5.1.3.14, 5.1.3.7
   H2O + UDP-N-acetyl-alpha-D-glucosamine(2-) <-> N-acetyl-D-mannosamine + H+ + UDP  (cytosol)
   Genes: g.31863.CDS.215

9. UDP-N-Acetylglucosamine Diphosphorylase, EC 2.7.7.23
   N-Acetyl-D-glucosamine 1-phosphate + H+ + UTP -> Diphosphate + UDP-N-acetyl-alpha-D-glucosamine(2-)  (cytosol)
   Genes: 1292022.3.peg.2876

10. UDP-N-acetylglucosamine 2-epimerase, EC 5.1.3.14
   UDP-N-acetyl-alpha-D-glucosamine(2-) <-> UDP-N-acetyl-D-mannosamine  (cytosol)
   Genes: g.31863.CDS.215

11. UDP-N-Acetylglucosamine 4-Epimerase, EC 5.1.3.2, 5.1.3.7
   UDP-N-acetyl-alpha-D-glucosamine(2-) <-> UDP-N-acetyl-D-galactosamine(2-)  (cytosol)
   Genes: g.31863.CDS.1827 or g.31863.CDS.3314 or g.31863.CDS.437

12. UDP-N-acetylglucosamine acyltransferase, EC 2.3.1.129
   (R)-3-Hydroxytetradecanoyl-[acyl-carrier protein] + UDP-N-acetyl-alpha-D-glucosamine(2-) <-> acyl carrier protein + UDP-3-O-(3-hydroxytetradecanoyl)-N-acetylglucosamine  (cytosol)
   Genes: unknown gene

13. UDP-N-acetylglucosamine 1-carboxyvinyltransferase (EC 2.5.1.7)
   Phosphoenolpyruvate + UDP-N-acetyl-alpha-D-glucosamine(2-) <-> phosphate + UDP-N-acetyl-3-O-(1-carboxyvinyl)-D-glucosamine  (cytosol)
   Genes: g.31863.CDS.249 or g.31863.CDS.3293

Genes: g.31863.CDS.1939, g.31863.CDS.2335, g.31863.CDS.881, g.31863.CDS.2424, g.31863.CDS.1080, g.31863.CDS.3004, g.31863.CDS.2183, g.31863.CDS.1372, g.31863.CDS.632, 1292022.3.peg.1216, 1292022.3.peg.904, g.31863.CDS.215, g.31863.CDS.1827, g.31863.CDS.3314, g.31863.CDS.437, g.31863.CDS.249, g.31863.CDS.3293, 1292022.3.peg.2876